Path2Models BMID000000141381: Butanoate metabolism
Organism: Archaeoglobus veneficus (strain DSM 11195 / SNP6)
7 reactions and 30 genes.
The model assigns no subsystems; reactions are grouped by the KEGG pathway of their KEGG reaction, so a group may be only a fragment of its pathway. Arrows are two-way because the pipeline did not curate directions.

1. acetyl-CoA:acetoacetyl-CoA C-acetyltransferase (thioester-hydrolysing, carboxymethyl-forming), EC 2.3.3.10, 4.1.3.5
   H(+) + CoA + (3S)-3-hydroxy-3-methylglutaryl-CoA(5-) ⇌ acetoacetyl-CoA(4-) + H2O + acetyl-CoA(4-)  (intracellular)
   Genes: ARCVE_RS10190 [Arcve_2046]

2. Acetyl-CoA:acetyl-CoA C-acetyltransferase, EC 2.3.1.16, 2.3.1.9
   CoA + acetoacetyl-CoA(4-) ⇌ 2 acetyl-CoA(4-)  (intracellular)
   Genes: ARCVE_RS07270 [Arcve_1460] or ARCVE_RS10195 [Arcve_2047]

3. pyruvate:ferredoxin 2-oxidoreductase (CoA-acetylating), EC 1.2.7.-, 1.2.7.1
   H(+) + CO(2) + reduced ferredoxin + acetyl-CoA(4-) ⇌ CoA + oxidized ferredoxin + pyruvate  (intracellular)
   Genes: porB [Arcve_0796] or porA [Arcve_0797] or ARCVE_RS03935 [Arcve_0801] or ARCVE_RS06000 [Arcve_1205] or ARCVE_RS06005 [Arcve_1206] or ARCVE_RS06010 [Arcve_1207] or ARCVE_RS06015 [Arcve_1208] or ARCVE_RS07660 [Arcve_1543] or ARCVE_RS07665 [Arcve_1544] or ARCVE_RS07670 [Arcve_1545] or ARCVE_RS07675 [Arcve_1546] or MetaCyc_GHD5_812_MONOMER or MetaCyc_GHD5_1235_MONOMER or MetaCyc_GHD5_1580_MONOMER or MetaCyc_GHD5_810_MONOMER or MetaCyc_GHD5_811_MONOMER or MetaCyc_GHD5_815_MONOMER or MetaCyc_GHD5_1234_MONOMER or MetaCyc_GHD5_1236_MONOMER or MetaCyc_GHD5_1237_MONOMER or MetaCyc_GHD5_1579_MONOMER or MetaCyc_GHD5_1581_MONOMER or MetaCyc_GHD5_1582_MONOMER

4. pyruvate:pyruvate acetaldehydetransferase (decarboxylating), EC 2.2.1.6, 4.1.3.18
   H(+) + 2 pyruvate ⇌ CO(2) + 2-acetyllactate  (intracellular)
   Genes: ARCVE_RS07075 [Arcve_1420] or ilvN [Arcve_1421] or MetaCyc_GHD5_1456_MONOMER or MetaCyc_GHD5_1455_MONOMER

5. Acetyl-CoA:formate C-acetyltransferase, EC 1.97.1.4, 2.3.1.54
   CoA + pyruvate ⇌ acetyl-CoA(4-) + formate  (intracellular)
   Genes: porB [Arcve_0796] or porA [Arcve_0797] or ARCVE_RS03935 [Arcve_0801] or ARCVE_RS06000 [Arcve_1205] or ARCVE_RS06005 [Arcve_1206] or ARCVE_RS06010 [Arcve_1207] or ARCVE_RS06015 [Arcve_1208] or ARCVE_RS07660 [Arcve_1543] or ARCVE_RS07665 [Arcve_1544] or ARCVE_RS07670 [Arcve_1545] or ARCVE_RS07675 [Arcve_1546]

6. Butanoyl-CoA:acetate CoA-transferase, EC 2.8.3.8
   acetyl-CoA(4-) + butyrate ⇌ butanoyl-CoA + acetate  (intracellular)

7. (3R)-3-Hydroxybutanoyl-CoA hydro-lyase, EC 1.1.1.36, 4.2.1.55
   H2O + crotonoyl-CoA(4-) ⇌ (R)-3-hydroxybutanoyl-CoA(4-)  (intracellular)